Porphyrin and chlorophyll metabolism in Lactobacillus iners
Subsystem of Lactobacillus iners SPIN 2503V10-D (Tjmoutinho/Lactobacillus), a genome-scale metabolic model of Lactobacillus iners. It holds 18 reactions and 4 genes.
The model file names no subsystems; reactions are grouped by the subsystem or pathway that their identifiers have in BiGG, VMH, KEGG or MetaCyc, so a group may be only a fragment of its pathway.

1. precorrin-8X methylmutase (rxn04052_c), EC 5.4.1.2, 5.4.99.60
   2 H+ + Cobalt-precorrin 8 ⇌ Cobyrinate  (cytosol)
   Genes: 879296_._3_._peg_._445

2. cobyrinate:L-glutamine amido-ligase (ADP-forming) (rxn06979_c), EC 6.3.5.11
   2 H2O + 2 ATP + 2 L-Glutamine + Cobyrinate ⇌ 2 ADP + 2 Phosphate + 2 L-Glutamate + 2 H+ + Cob(II)yrinate diamide  (cytosol)
   Genes: 879296_._3_._peg_._141

3. L-Glutamate:tRNA(Glu) ligase (AMP-forming) (rxn06937_c), EC 6.1.1.17, 6.1.1.24
   ATP + L-Glutamate + tRNA-Glu → PPi + AMP + H+ + L-Glutamyl-tRNA-Glu  (cytosol)
   Genes: 879296_._3_._peg_._265

4. Precorrin 8X 11,12-methylmutase (rxn03512_c), EC 5.4.1.2, 5.4.99.61
   3 H+ + Precorrin 8 ⇌ Hydrogenobyrinate  (cytosol)
   Genes: 879296_._3_._peg_._445

5. Nicotinate-nucleotide:dimethylbenzimidazole phospho-D-ribosyltransferase (rxn02897_c), EC 2.4.2.21
   Nicotinate ribonucleotide + Dimethylbenzimidazole → H+ + Niacin + alpha-Ribazole 5'-phosphate  (cytosol)

6. alpha-ribazole 5-phosphate phosphatase (rxn03150_c), EC 3.1.3.73
   H2O + alpha-Ribazole 5'-phosphate → Phosphate + alpha-Ribazole  (cytosol)

7. Adenosylcobalamin 5'-phosphate synthase (rxn03538_c), EC 2.7.8.26
   alpha-Ribazole + Adenosylcobinamide-GDP → H+ + GMP + Calomide  (cytosol)

8. Protoporphyrinogen-IX:oxygen oxidoreductase (rxn02304_c), EC 1.3.3.4
   6 H2O + 2 Protoporphyrin → 3 O2 + 2 ProtoporphyrinogenIX  (cytosol)

9. Coproporphyrinogen:oxygen oxidoreductase(decarboxylating) (rxn02303_c), EC 1.3.3.3
   2 H2O + 2 CO2 + ProtoporphyrinogenIX → O2 + 2 H+ + CoproporphyrinogenIII  (cytosol)

10. Uroporphyrinogen-III carboxy-lyase (rxn02288_c), EC 4.1.1.37
   4 CO2 + CoproporphyrinogenIII → 4 H+ + UroporphyrinogenIII  (cytosol)

11. S-Adenosyl-L-methionine:uroporphyrin-III C-methyltransferase (rxn02287_c), EC 2.1.1.107
   2 S-Adenosyl-L-methionine + UroporphyrinogenIII → 2 S-Adenosyl-homocysteine + H+ + Precorrin 2  (cytosol)

12. S-Adenosyl-L-methionine:uroporphyrin-III C-methyltransferase (rxn02774_c), EC 1.3.1.76
   NAD + Precorrin 2 → NADH + 2 H+ + Sirohydrochlorin  (cytosol)

13. S-Adenosyl-L-methionine:uroporphyrin-III C-methyltransferase (rxn02056_c), EC 4.99.1.4
   Sirohydrochlorin + Fe2+ → 2 H+ + Siroheme  (cytosol)

14. ATP:cobinamide Cobeta-adenosyltransferase (rxn05029_c), EC 2.5.1.17
   ATP + H+ + Cobinamide → Triphosphate + Adenosyl cobinamide  (cytosol)

15. rxn04413 (rxn04413_c), EC 2.7.1.156
   GTP + Adenosyl cobinamide → GDP + H+ + Adenosyl cobinamide phosphate  (cytosol)

16. Adenosyl cobinamide phosphate guanyltransferase (rxn03537_c), EC 2.7.7.62
   GTP + Adenosyl cobinamide phosphate → PPi + H+ + Adenosylcobinamide-GDP  (cytosol)

17. Fe(II):oxygen oxidoreductase (rxn00056_c), EC 1.16.3.1
   2 H2O + 4 fe3 → O2 + 4 H+ + 4 Fe2+  (cytosol)

18. protoheme ferro-lyase (protoporphyrin-forming) (rxn00224_c), EC 4.99.1.1
   Protoporphyrin + Fe2+ ⇌ Heme + 2 H+  (cytosol)
   Genes: 879296_._3_._peg_._746

Genes: 879296_._3_._peg_._265, 879296_._3_._peg_._445, 879296_._3_._peg_._141, 879296_._3_._peg_._746